EMBL GEMs Eubacterium yurii subsp margaretiae ATCC 43715: Alanine and Aspartate Metabolism
Organism: Eubacterium yurii subsp margaretiae ATCC 43715
4 reactions and 5 genes.
The model file names no subsystems; reactions are grouped by the subsystem or pathway that their identifiers have in BiGG, VMH, KEGG or MetaCyc, so a group may be only a fragment of its pathway.

1. Alanine racemase (ALAR), EC 5.1.1.1
   L-Alanine ⇌ D-Alanine  (cytosol)
   Genes: WP_040445479.1

2. L-alanine transaminase (ALATA_L), EC 2.6.1.2
   2-Oxoglutarate + L-Alanine ⇌ L-Glutamate + Pyruvate  (cytosol)
   Genes: WP_005367433.1

3. Aspartate transaminase (ASPTA), EC 2.6.1.1
   2-Oxoglutarate + L-Aspartate ⇌ L-Glutamate + Oxaloacetate  (cytosol)
   Genes: WP_005366133.1 or WP_005367433.1 or WP_040444994.1

4. Asparagine synthetase (ASNS2), EC 6.3.1.1
   L-Aspartate + ATP + Ammonium → AMP + L-Asparagine + H+ + Diphosphate  (cytosol)
   Genes: WP_005364664.1